One subsystem of Brevundimonas-naejangsanensis (paromita98/RECONSTRUCTION-OF-GENOME-SCALE-METABOLIC-MODEL), a genome-scale metabolic model of Brevundimonas naejangsanensis: 4 reactions and 5 genes.

1. carbonate hydro-lyase (carbon-dioxide-forming), EC 4.2.1.1
   H+ + H2CO3 <=> H2O + CO2  (cytosol)
   Genes: NZ_CP032707_1_2889975_2888692 and NZ_CP032707_1_2895007_2894015 and NZ_CP032707_1_2900557_2899391
   KEGG R00132, R10092; MetaNetX MNXR100482

2. ATP:pyruvate,phosphate phosphotransferase, EC 2.7.9.1
   Phosphate + Pyruvate + ATP => PPi + 2 H+ + AMP + Phosphoenolpyruvate  (cytosol)
   Genes: NZ_CP032707_1_402463_399854
   KEGG R00206; MetaNetX MNXR103107

3. phosphate:oxaloacetate carboxy-lyase (adding phosphate;phosphoenolpyruvate-forming), EC 4.1.1.31
   H2O + CO2 + Phosphoenolpyruvate => Phosphate + H+ + Oxaloacetate  (cytosol)
   Genes: NZ_CP032707_1_1219107_1216435
   KEGG R00345; MetaNetX MNXR103096

4. oxaloacetate carboxy-lyase (pyruvate-forming), EC 1.1.1.38
   H+ + Oxaloacetate => CO2 + Pyruvate  (cytosol)
   KEGG R00217; MetaNetX MNXR102097

Genes: NZ_CP032707_1_2889975_2888692, NZ_CP032707_1_2895007_2894015, NZ_CP032707_1_2900557_2899391, NZ_CP032707_1_402463_399854, NZ_CP032707_1_1219107_1216435

Subsystem: C4 photosynthetic carbon assimilation cycle, NADP-ME type